# De Novo Triacylglycerol Biosynthesis TG(24:1(15Z)/15:0/22:4(7Z,10Z,13Z,16Z)) (SMP0172590, PW174259)

Organism: Rattus norvegicus
Category: Metabolite Pathway / Metabolic
Propagated by homology from SMP0023795

## Summary
A triglyceride (TG, triacylglycerol, TAG, or triacylglyceride) is an ester derived from glycerol and three fatty acids. Triglycerides are the main constituents of body fat in humans and other animals, as well as vegetable fat. They are also present in the blood to enable the bidirectional transference of adipose fat and blood glucose from the liver, and are a major component of human skin oils. (Wikipedia) De novo biosynthesis of triglycerides is also known as the phosphatidic acid pathway, and it is mainly associated with the liver and adipose tissue. All membrane-localized enzymes are coloured dark green in the image. First, dihydroxyacetone phosphate (or glycerone phosphate) from glycolysis is used by the cytosolic enzyme glycerol-3-phosphate dehydrogenase [NAD(+)] to synthesize sn-glycerol 3-phosphate. Second, the mitochondrial outer membrane enzyme glycerol-3-phosphate acyltransferase esterifies an acyl-group to the sn-1 position of sn-glycerol 3-phosphate to form 1-acyl-sn-glycerol 3-phosphate (lysophosphatidic acid or LPA). The next three steps are localized to the endoplasmic reticulum membrane. The enzyme 1-acyl-sn-glycerol-3-phosphate acyltransferase converts LPA into phosphatidic acid (1,2-diacyl-sn-glycerol 3-phosphate) by esterifying an acyl-group to the sn-2 position of the glycerol backbone. Next, magnesium-dependent phosphatidate phosphatase catalyzes the conversion of phosphatidic acid into diacylglycerol. Last, the enzyme diacylglycerol O-acyltransferase synthesizes triacylglycerol from diacylglycerol and a fatty acyl-CoA.

## Reactions among these elements
1. Dihydroxyacetone phosphate + NADH => Glycerol 3-phosphate + NAD; catalyst: Glycerol-3-phosphate dehydrogenase [NAD(+)], cytoplasmic
2. Nervonoyl-CoA + Glycerol 3-phosphate => Coenzyme A + LysoPA(24:1(15Z)/0:0); catalyst: Glycerol-3-phosphate acyltransferase (Gpat2)
3. LysoPA(24:1(15Z)/0:0) + Pentadecanoyl-CoA => Coenzyme A + PA(24:1(15Z)/15:0); catalyst: 1-Acyl-sn-glycerol-3-phosphate acyltransferase
4. PA(24:1(15Z)/15:0) + Water => DG(24:1(15Z)/15:0/0:0) + Phosphate; catalyst: Phosphatidate phosphatase
5. DG(24:1(15Z)/15:0/0:0) + Adrenoyl-CoA => TG(24:1(15Z)/15:0/22:4(7Z,10Z,13Z,16Z)) + Coenzyme A; catalyst: Diacylglycerol O-acyltransferase

## Proteins
Glycerol-3-phosphate dehydrogenase [NAD(+)], cytoplasmic (Gpd1, Q5I0F4)

## Metabolites
Adrenoyl-CoA; Coenzyme A; DG(24:1(15Z)/15:0/0:0); Dihydroxyacetone phosphate; Glycerol 3-phosphate; Hydrogen Ion; LysoPA(24:1(15Z)/0:0); NAD; NADH; Nervonoyl-CoA; PA(24:1(15Z)/15:0); Pentadecanoyl-CoA; Phosphate; TG(24:1(15Z)/15:0/22:4(7Z,10Z,13Z,16Z)); Water

## References
PMID 15057822, PMID 22673903